EMBL GEMs Ruminococcus champanellensis 18P13 JCM 17042 type strain 18P13: Reactions with no subsystem
Organism: Ruminococcus champanellensis 18P13 JCM 17042 type strain 18P13
13 reactions and 9 genes.

- NAD+ + 1-Propanol <-> H+ + NADH + Propanal in the cytosol. Alcohol dehydrogenase (propanol) (EC 1.1.1.202), encoded by RUM_RS00240 [WP_015557240_1].
- NADP+ + Butanol -> Butanal + H+ + NADPH in the cytosol. Alcohol dehydrogenase (butanol) NADP depnedent (EC 1.1.1, 1.1.1.-, 1.1.1.1), encoded by RUM_RS09290 [WP_015558863_1].
- LL-2,6-Diaminoheptanedioate + 2-Oxoglutarate -> L-Glutamate + H+ + H2O + 2,3,4,5-Tetrahydrodipicolinate in the cytosol. LL-diaminopimelate aminotransferase (EC 2.6.1.83), encoded by RUM_RS08925 [WP_015558799_1].
- 0.000215957 10-Formyltetrahydrofolate + 0.497466 L-Alanine + 0.000215957 S-Adenosyl-L-methionine + 0.286451 L-Arginine + 0.233442 L-Asparagine + 0.233442 L-Aspartate + 52.4155 ATP + 0.00504062 Calcium + 0.00504062 Chloride + 0.000557809 CoA + 9.68419e-05 Co2+ + 0.129292 CTP + 0.000686609 Cu2+ + 0.0886878 L-Cysteine + 0.0253397 DATP + 0.0261638 DCTP + 0.0261638 DGTP + 0.0253397 DTTP + 0.000215957 FAD + 0.00650293 Fe2+ + 0.00756142 Fe3+ + 0.254849 L-Glutamine + 0.254849 L-Glutamate + 0.59329 Glycine + 0.208303 GTP + 47.0666 H2O + 0.0917461 L-Histidine + 0.281354 L-Isoleucine + 0.189029 Potassium + 0.436303 L-Leucine + 0.332324 L-Lysine + 0.148832 L-Methionine + 0.00840103 Magnesium + 0.000215957 5,10-Methylenetetrahydrofolate + 0.000669178 Mn2+ + 9.68419e-05 Menaquinol 8 + 0.00177318 NAD+ + 0.000432883 NADP+ + 0.179414 L-Phenylalanine + 0.214074 L-Proline + 0.000215957 Pyridoxal 5'-phosphate + 0.000215957 Riboflavin + 0.208977 L-Serine + 0.004201 Sulfate + 0.000215957 5,6,7,8-Tetrahydrofolate + 0.000215957 Thiamine diphosphate + 0.245675 L-Threonine + 0.0550478 L-Tryptophan + 0.133541 L-Tyrosine + 0.0968419 Undecaprenyl-diphospho-N-acetylmuramoyl-(N-acetylglucosamine)-L-ala-D-glu-meso-2,6-diaminopimeloyl-D-ala-D-ala + 0.139553 UTP + 0.409798 L-Valine + 0.000330231 Zinc -> 52.2462 ADP + 52.2462 H+ + 52.242 Phosphate + 0.749462 Diphosphate in the cytosol. Biomass reaction, no gene assigned.
- Acetoacetyl-CoA + H+ + NADH <-> NAD+ + S 3 Hydroxybutyryl CoA in the cytosol. 3 hydroxyacyl CoA dehydrogenase  acetoacetyl CoA, encoded by RUM_RS10675 [WP_015559118_1].
- S 3 Hydroxybutyryl CoA <-> Crotonoyl-CoA + H2O in the cytosol. 3 hydroxyacyl CoA dehydratase  3 hydroxybutanoyl CoA, encoded by RUM_RS10655 [WP_015559114_1].
- CTP + 3-Deoxy-D-manno-2-octulosonate -> CMP-3-deoxy-D-manno-octulosonate + Diphosphate in the cytosol. KDOCT (EC 2.7.7.38), no gene assigned.
- 3-Phospho-D-glycerate <-> D-Glycerate 2-phosphate in the cytosol. Phosphoglycerate mutase (EC 5.4.2.12), encoded by gpmI [WP_015558835_1].
- 2 Reduced glutathione + S-Sulfo-L-cysteine <-> L-Cysteine + Oxidized glutathione + H+ + Sulfite in the cytosol. SCYSSL, no gene assigned.
- L-Cysteine + H+ + NADPH -> L-Alanine + Hydrogen sulfide + NADP+ in the cytosol. Cysteine lyase (nadph), encoded by RUM_RS07020 [WP_015558458_1].
- H+ + NADH + 2 NADP+ + Ferredoxin (reduced form 4:2) -> NAD+ + 2 NADPH + Ferredoxin (oxidized form 4:2) in the cytosol. Ferredoxin : nadp reductase, encoded by gltA [WP_041326329_1].
- CoA + Pyruvate + Ferredoxin (oxidized form 4:2) <-> Acetyl-CoA + CO2 + H+ + Ferredoxin (reduced form 4:2) in the cytosol. Pyruvate synthase, encoded by nifJ [WP_015559125_1].
- 16 ATP + 16 H2O + 4 Ferredoxin (reduced form 4:2) + Nitrogen -> 16 ADP + 6 H+ + H2 + 2 Ammonium + 16 Phosphate + 4 Ferredoxin (oxidized form 4:2) in the cytosol. Nitrogenase, no gene assigned.

Genes: RUM_RS00240, RUM_RS09290, RUM_RS07020, RUM_RS08925, RUM_RS10655, gltA, RUM_RS10675, gpmI, nifJ